One subsystem of SRR9220417.asm1 (Gibbons-Lab/2021_microbiome_course_data), a genome-scale metabolic model of an organism or community that the file does not name: 5 reactions and 9 genes.
The model file names no subsystems; reactions are grouped by the subsystem or pathway that their identifiers have in BiGG, VMH, KEGG or MetaCyc, so a group may be only a fragment of its pathway.

1. Aminoacetone:oxygen oxidoreductase(deaminating)(flavin-containing), EC 1.4.3.21, 1.4.3.4, 1.4.3.6
   Aminoacetone + H2O + O2 => Hydrogen peroxide + Methylglyoxal + Ammonium  (cytosol)

2. Aldose reductase (methylglyoxal), EC 1.1.1.-
   H+ + Methylglyoxal + NADPH => Acetol cytosol + NADP+  (cytosol)
   Genes: k141_100_9 or k141_109_23 or k141_110_7 or k141_110_8 or k141_26_22 or k141_38_34 or k141_88_21

3. D-Lactaldehyde:NAD+ 1-oxidoreductase, EC 1.1.1.78, 1.1.1.79
   H+ + Methylglyoxal + NADH => D-Lactaldehyde + NAD+  (cytosol)
   Genes: k141_100_5 or k141_110_8

4. Lacaldehyde reductase (R-propane-1,2-diol forming), EC 1.1.1.77
   H+ + D-Lactaldehyde + NADH <=> (R)-Propane-1,2-diol + NAD+  (cytosol)
   Genes: k141_110_8 or k141_3_25

5. Methylglyoxal synthase, EC 4.2.3.3
   Dihydroxyacetone phosphate => Methylglyoxal + Phosphate  (cytosol)
   Genes: none (spontaneous)

Genes: k141_100_9, k141_109_23, k141_110_7, k141_110_8, k141_26_22, k141_38_34, k141_88_21, k141_100_5, k141_3_25

Subsystem: Methylglyoxal Metabolism